Streptomycin biosynthesis in Apilactobacillus kunkeei
Subsystem of Lactobacillus kunkeei strain AR114 (Tjmoutinho/Lactobacillus), a genome-scale metabolic model of Apilactobacillus kunkeei. It holds 3 reactions and 4 genes.
The model file names no subsystems; reactions are grouped by the subsystem or pathway that their identifiers have in BiGG, VMH, KEGG or MetaCyc, so a group may be only a fragment of its pathway.

1. 1D-myo-Inositol 3-phosphate phosphohydrolase (rxn00883_c), EC 3.1.3.25
   H2O + Inositol 3-phosphate → Phosphate + L-Inositol  (cytosol)
   Genes: 148814_._6_._peg_._297

2. ATP:streptomycin 6-phosphotransferase (rxn01593_c), EC 2.7.1.72
   ATP + Streptomycin ⇌ ADP + Streptomycin 6-phosphate  (cytosol)
   Genes: 148814_._6_._peg_._9 or 148814_._6_._peg_._949

3. ATP:D-glucose 6-phosphotransferase (rxn00216_c), EC 2.7.1.1, 2.7.1.2
   ATP + D-Glucose ⇌ ADP + H+ + D-glucose-6-phosphate  (cytosol)
   Genes: 148814_._6_._peg_._155

Genes: 148814_._6_._peg_._297, 148814_._6_._peg_._9, 148814_._6_._peg_._949, 148814_._6_._peg_._155